Fatty Acid Degradation in Bacillus subtilis subsp. subtilis str. 168
Subsystem of ah2.chip6.200301_constrained (YahyaFarooqi/AntiGEM), a genome-scale metabolic model of Bacillus subtilis subsp. subtilis str. 168. It holds 5 reactions and 9 genes.
The model file names no subsystems; reactions are grouped by the subsystem or pathway that their identifiers have in BiGG, VMH, KEGG or MetaCyc, so a group may be only a fragment of its pathway.

1. Acyl-CoA dehydrogenase (hexanoyl-CoA) (ACOAD2), EC 1.3.1.44
   H+ + Trans-Hex-2-enoyl-CoA + NADH => Hexanoyl-CoA (n-C6:0CoA) + NAD+  (cytosol)
   Genes: acdA [BSU37170] or mmgC [BSU24150]
   MetaNetX MNXR95308

2. Acyl-CoA dehydrogenase (butanoyl-CoA) (ACOAD1), EC 1.3.1.44, 1.3.99.2, 1.3.1.9
   Crotonoyl-CoA + H+ + NADH => Butanoyl-CoA + NAD+  (cytosol)
   Genes: fadE [BSU32820] or mmgC [BSU24150] or acdA [BSU37170] or ldeJ [BSU18260] or ydbM [BSU04520]
   KEGG R01171; MetaNetX MNXR95305

3. Acyl-CoA dehydrogenase (octanoyl-CoA) (ACOAD3), EC 1.3.99.3
   H+ + NADH + Trans-Oct-2-enoyl-CoA => NAD+ + Octanoyl-CoA (n-C8:0CoA)  (cytosol)
   Genes: mmgC [BSU24150] or acdA [BSU37170]
   MetaNetX MNXR95310

4. Acyl-CoA dehydrogenase (tetradecanoyl-CoA) (ACOAD6), EC 1.3.99.3
   H+ + NADH + Trans-Tetradec-2-enoyl-CoA => NAD+ + Tetradecanoyl-CoA (n-C14:0CoA)  (cytosol)
   Genes: acdA [BSU37170] or mmgC [BSU24150]
   MetaNetX MNXR95315

5. Fatty acid  CoA ligase  octadecanoate (FACOAL180_2), EC 6.2.1.3
   ATP + CoA + Octadecanoate (n-C18:0) => AMP + Diphosphate + Stearyl CoA n C180CoA  (cytosol)
   Genes: lcfB [BSU10270] or yhfT [BSU10360] or ldeI [BSU18250] or lcfA [BSU28560]
   Rhea 33618, 33616; MetaNetX MNXR99164

Genes: acdA, mmgC, fadE, ldeJ, ydbM, lcfB, yhfT, ldeI, lcfA